A KEGG organism pathway
Organism: Shigella flexneri NCTC1 (serotype 2a) (Prokaryotes > Bacteria > Enterobacteria > Shigella) (part 2 of 3)
Derived from the reference map by orthology, which does not show that the pathway is active here.

[Reaction sequence 16]
1. L-Lysine <=> N6-Hydroxy-L-lysine. L-Lysine + Oxygen + NADPH + H+ <=> N6-Hydroxy-L-lysine + NADP+ + H2O (R00448, EC 1.14.13.59). Catalysed by lysine N6-hydroxylase: iucD (NCTC1_04015).
2. N6-Hydroxy-L-lysine <=> N6-Acetyl-N6-hydroxy-L-lysine. Acetyl-CoA + N6-Hydroxy-L-lysine <=> CoA + N6-Acetyl-N6-hydroxy-L-lysine (R03168, EC 2.3.1.102). Catalysed by acetyl CoA:N6-hydroxylysine acetyl transferase: iucB (NCTC1_04013).
3. N6-Acetyl-N6-hydroxy-L-lysine + Citrate <=> N2-Citryl-N6-acetyl-N6-hydroxy-L-lysine. Citrate + N6-Acetyl-N6-hydroxy-L-lysine + ATP <=> N2-Citryl-N6-acetyl-N6-hydroxy-L-lysine + AMP + Diphosphate (R10090, EC 6.3.2.38). Catalysed by N2-citryl-N6-acetyl-N6-hydroxylysine synthase: iucA (NCTC1_04012).
4. N2-Citryl-N6-acetyl-N6-hydroxy-L-lysine <=> Aerobactin. N2-Citryl-N6-acetyl-N6-hydroxy-L-lysine + N6-Acetyl-N6-hydroxy-L-lysine + ATP <=> Aerobactin + AMP + Diphosphate (R10091, EC 6.3.2.39). Catalysed by aerobactin synthase: iucC (NCTC1_04014).

[Reaction sequence 17]
1. Chorismate <=> Prephenate (R01715, EC 5.4.99.5). Catalysed by chorismate mutase / prephenate dehydratase: pheA (NCTC1_02924); chorismate mutase / prephenate dehydrogenase: tyrA (NCTC1_02925).
2. Prephenate <=> Phenylpyruvate. Prephenate <=> Phenylpyruvate + H2O + CO2 (R01373, EC 4.2.1.51). Catalysed by chorismate mutase / prephenate dehydratase: pheA.
3. Phenylpyruvate <=> L-Phenylalanine. L-Phenylalanine + 2-Oxoglutarate <=> Phenylpyruvate + L-Glutamate (R00694, EC 2.6.1.1, 2.6.1.57, 2.6.1.9). Catalysed by aspartate aminotransferase: aspC (NCTC1_00962); histidinol-phosphate aminotransferase: hisC; aromatic-amino-acid transaminase: tyrB (NCTC1_04514).

[Reaction sequence 18]
1. L-Serine <=> O-Acetyl-L-serine. L-Serine + Acetyl-CoA <=> O-Acetyl-L-serine + CoA (R00586, EC 2.3.1.30). Catalysed by serine O-acetyltransferase: cysE_2 (NCTC1_03942).
2. O-Acetyl-L-serine + Hydrogen sulfide <=> L-Cysteine. O-Acetyl-L-serine + Hydrogen sulfide <=> L-Cysteine + Acetate (R00897, EC 2.5.1.47). Catalysed by cysteine synthase: cysK (NCTC1_02714).

[Reaction sequence 19 (genes listed for only part of it)]
1. Dimethylallyl diphosphate + Isopentenyl diphosphate <=> Geranyl diphosphate. Dimethylallyl diphosphate + Isopentenyl diphosphate <=> Diphosphate + Geranyl diphosphate (R01658, EC 2.5.1.1). Catalysed by farnesyl diphosphate synthase: ispA (NCTC1_00368).
2. Geranyl diphosphate + Isopentenyl diphosphate <=> trans,trans-Farnesyl diphosphate. Geranyl diphosphate + Isopentenyl diphosphate <=> Diphosphate + trans,trans-Farnesyl diphosphate (R02003, EC 2.5.1.10). Catalysed by farnesyl diphosphate synthase: ispA.
3. trans,trans-Farnesyl diphosphate + Isopentenyl diphosphate <=> Geranylgeranyl diphosphate. Reaction R02061. No gene is listed for this step.

[Reaction sequence 20 (genes listed for only part of it)]
1. L-Aspartate <=> 4-Phospho-L-aspartate. Reaction R00480 (lysC, thrA, metL), as in step 1 of reaction sequence 12.
2. 4-Phospho-L-aspartate <=> L-Aspartate 4-semialdehyde. Reaction R02291 (asd), as in step 2 of reaction sequence 12.
3. L-Aspartate 4-semialdehyde <=> (2S,4S)-4-Hydroxy-2,3,4,5-tetrahydrodipicolinate. L-Aspartate 4-semialdehyde + Pyruvate <=> (2S,4S)-4-Hydroxy-2,3,4,5-tetrahydrodipicolinate + H2O (R10147, EC 4.3.3.7). Catalysed by 4-hydroxy-tetrahydrodipicolinate synthase: dapA (NCTC1_02772).
4. (2S,4S)-4-Hydroxy-2,3,4,5-tetrahydrodipicolinate <=> 2,3,4,5-Tetrahydrodipicolinate. 2,3,4,5-Tetrahydrodipicolinate + NAD+ + H2O <=> (2S,4S)-4-Hydroxy-2,3,4,5-tetrahydrodipicolinate + NADH + H+ (R04198, EC 1.17.1.8). Catalysed by 4-hydroxy-tetrahydrodipicolinate reductase: dapB (NCTC1_00028). Alternatively: 2,3,4,5-Tetrahydrodipicolinate + NADP+ + H2O <=> (2S,4S)-4-Hydroxy-2,3,4,5-tetrahydrodipicolinate + NADPH + H+ (R04199, EC 1.17.1.8). Catalysed by 4-hydroxy-tetrahydrodipicolinate reductase: dapB.
5. 2,3,4,5-Tetrahydrodipicolinate <=> LL-2,6-Diaminoheptanedioate. Reaction R07613. No gene is listed for this step.
6. LL-2,6-Diaminoheptanedioate <=> meso-2,6-Diaminoheptanedioate (R02735, EC 5.1.1.7). Catalysed by diaminopimelate epimerase: dapF (NCTC1_04203).
7. meso-2,6-Diaminoheptanedioate <=> L-Lysine. meso-2,6-Diaminoheptanedioate <=> L-Lysine + CO2 (R00451, EC 4.1.1.20). Catalysed by diaminopimelate decarboxylase: lysA (NCTC1_03136).

[Reaction sequence 21 (genes listed for only part of it)]
1. D-Glyceraldehyde 3-phosphate + Pyruvate <=> 1-Deoxy-D-xylulose 5-phosphate. Pyruvate + D-Glyceraldehyde 3-phosphate <=> 1-Deoxy-D-xylulose 5-phosphate + CO2 (R05636, EC 2.2.1.7). Catalysed by 1-deoxy-D-xylulose-5-phosphate synthase: dxs (NCTC1_00367).
2. 1-Deoxy-D-xylulose 5-phosphate <=> 2-C-Methyl-D-erythritol 4-phosphate. 2-C-Methyl-D-erythritol 4-phosphate + NADP+ <=> 1-Deoxy-D-xylulose 5-phosphate + NADPH + H+ (R05688, EC 1.1.1.267). Catalysed by 1-deoxy-D-xylulose-5-phosphate reductoisomerase: dxr (NCTC1_00168).
3. 2-C-Methyl-D-erythritol 4-phosphate <=> 4-(Cytidine 5'-diphospho)-2-C-methyl-D-erythritol. 2-C-Methyl-D-erythritol 4-phosphate + CTP <=> 4-(Cytidine 5'-diphospho)-2-C-methyl-D-erythritol + Diphosphate (R05633, EC 2.7.7.60). Catalysed by 2-C-methyl-D-erythritol 4-phosphate cytidylyltransferase: ispD (NCTC1_03048).
4. 4-(Cytidine 5'-diphospho)-2-C-methyl-D-erythritol <=> 2-Phospho-4-(cytidine 5'-diphospho)-2-C-methyl-D-erythritol. 4-(Cytidine 5'-diphospho)-2-C-methyl-D-erythritol + ATP <=> 2-Phospho-4-(cytidine 5'-diphospho)-2-C-methyl-D-erythritol + ADP (R05634, EC 2.7.1.148). Catalysed by 4-diphosphocytidyl-2-C-methyl-D-erythritol kinase: ipk (NCTC1_01277).
5. 2-Phospho-4-(cytidine 5'-diphospho)-2-C-methyl-D-erythritol <=> 2-C-Methyl-D-erythritol 2,4-cyclodiphosphate. 2-Phospho-4-(cytidine 5'-diphospho)-2-C-methyl-D-erythritol <=> 2-C-Methyl-D-erythritol 2,4-cyclodiphosphate + CMP (R05637, EC 4.6.1.12). Catalysed by 2-C-methyl-D-erythritol 2,4-cyclodiphosphate synthase: ispF (NCTC1_03047).
6. 2-C-Methyl-D-erythritol 2,4-cyclodiphosphate <=> 1-Hydroxy-2-methyl-2-butenyl 4-diphosphate. Reaction R08689 or R10859. No gene is listed for this step.
7. 1-Hydroxy-2-methyl-2-butenyl 4-diphosphate <=> Isopentenyl diphosphate. 1-Hydroxy-2-methyl-2-butenyl 4-diphosphate + 2 Reduced ferredoxin + 2 H+ <=> Isopentenyl diphosphate + 2 Oxidized ferredoxin + H2O (R05884, EC 1.17.7.4). Catalysed by 4-hydroxy-3-methylbut-2-en-1-yl diphosphate reductase: ispH (NCTC1_00026).
8. Isopentenyl diphosphate <=> Dimethylallyl diphosphate (R01123, EC 5.3.3.2). Catalysed by isopentenyl-diphosphate Delta-isomerase: idi (NCTC1_03164).

[Reaction sequence 22 (genes listed for only part of it)]
1. Ammonia <=> L-Glutamine. ATP + L-Glutamate + Ammonia <=> ADP + Orthophosphate + L-Glutamine (R00253, EC 6.3.1.2). Catalysed by glutamine synthetase: glnA (NCTC1_04266).
2. L-Glutamine <=> Carbamoyl phosphate. 2 ATP + L-Glutamine + HCO3- + H2O <=> 2 ADP + Orthophosphate + L-Glutamate + Carbamoyl phosphate (R00575, EC 6.3.5.5). Catalysed by carbamoyl-phosphate synthase large subunit: carB (NCTC1_00030); carbamoyl-phosphate synthase small subunit: carA (NCTC1_00029).
3. Carbamoyl phosphate <=> L-Citrulline. Carbamoyl phosphate + L-Ornithine <=> Orthophosphate + L-Citrulline (R01398, EC 2.1.3.3). Catalysed by ornithine carbamoyltransferase: argI (NCTC1_04603).
4. L-Citrulline <=> N-(L-Arginino)succinate. ATP + L-Citrulline + L-Aspartate <=> AMP + Diphosphate + N-(L-Arginino)succinate (R01954, EC 6.3.4.5). Catalysed by argininosuccinate synthase: argG (NCTC1_03486).
5. N-(L-Arginino)succinate <=> L-Arginine. N-(L-Arginino)succinate <=> Fumarate + L-Arginine (R01086, EC 4.3.2.1). Catalysed by argininosuccinate lyase: argH (NCTC1_04371).
6. L-Arginine <=> CO2 + Ammonia. Reaction R13308. No gene is listed for this step.

[Reaction sequence 23 (genes listed for only part of it)]
1. D-Glucose 1-phosphate <=> ADP-glucose. ATP + D-Glucose 1-phosphate <=> Diphosphate + ADP-glucose (R00948, EC 2.7.7.27). Catalysed by glucose-1-phosphate adenylyltransferase: glgC (NCTC1_03734).
2. ADP-glucose <=> Amylose. ADP-glucose + Amylose <=> ADP + Amylose (R02421, EC 2.4.1.21). Catalysed by starch synthase: glgA (NCTC1_03733).
3. Amylose <=> Starch (R02110, EC 2.4.1.18). Catalysed by 1,4-alpha-glucan branching enzyme: glgB (NCTC1_03736).
4. Starch <=> Maltodextrin. Reaction R11261. No gene is listed for this step.
5. Maltodextrin <=> 1-alpha-D-[(1->4)-alpha-D-Glucosyl](n-1)-alpha-D-glucopyranoside. Reaction R01824. No gene is listed for this step.
6. 1-alpha-D-[(1->4)-alpha-D-Glucosyl](n-1)-alpha-D-glucopyranoside <=> alpha,alpha-Trehalose. Reaction R11256. No gene is listed for this step.

[Further reactions]
3-Oxo-OPC8-CoA <=> OPC6-CoA. OPC6-CoA + Acetyl-CoA <=> CoA + 3-Oxo-OPC8-CoA (R07891, EC 2.3.1.16). Catalysed by acetyl-CoA acyltransferase: fadI (NCTC1_02655), fadA (NCTC1_04238).
3-Oxo-OPC6-CoA <=> OPC4-CoA. OPC4-CoA + Acetyl-CoA <=> CoA + 3-Oxo-OPC6-CoA (R07895, EC 2.3.1.16). Catalysed by acetyl-CoA acyltransferase: fadI, fadA.
3-Oxo-OPC4-CoA <=> (+)-7-Isojasmonic acid CoA. (+)-7-Isojasmonic acid CoA + Acetyl-CoA <=> CoA + 3-Oxo-OPC4-CoA (R07899, EC 2.3.1.16). Catalysed by acetyl-CoA acyltransferase: fadI, fadA.
Acetyl-CoA <=> Acetoacetyl-CoA. 2 Acetyl-CoA <=> CoA + Acetoacetyl-CoA (R00238, EC 2.3.1.16, 2.3.1.9). Catalysed by acetyl-CoA C-acetyltransferase: thlA (NCTC1_03142); acetyl-CoA acyltransferase: fadI, fadA.
trans-Anhydromevalonate 5-phosphate <=> Isopentenyl phosphate. trans-Anhydromevalonate 5-phosphate <=> Isopentenyl phosphate + CO2 (R12895, EC 4.1.1.126). Catalysed by flavin prenyltransferase: ubiX, pad1.
2-Phosphoglycolate <=> Glycolate. 2-Phosphoglycolate + H2O <=> Glycolate + Orthophosphate (R01334, EC 3.1.3.18). Catalysed by phosphoglycolate phosphatase: gph (NCTC1_03684).
Glycolate + Oxygen <=> Glyoxylate + Hydrogen peroxide (R00475, EC 1.1.3.15). Catalysed by glycolate dehydrogenase FAD-linked subunit: NCTC1_03270; glycolate dehydrogenase FAD-binding subunit: NCTC1_03269; glycolate dehydrogenase iron-sulfur subunit: glpC_2 (NCTC1_03267).
Hydrogen peroxide <=> Oxygen. 2 Hydrogen peroxide <=> Oxygen + 2 H2O (R00009, EC 1.11.1.6). Catalysed by catalase: katE (NCTC1_01613).
Glycine <=> L-Serine. 5,10-Methylenetetrahydrofolate + Glycine + H2O <=> Tetrahydrofolate + L-Serine (R00945, EC 2.1.2.1). Catalysed by glycine hydroxymethyltransferase: glyA (NCTC1_02857).
Hydroxypyruvate <=> D-Glycerate. D-Glycerate + NAD+ <=> Hydroxypyruvate + NADH + H+ (R01388, EC 1.1.1.81). Catalysed by glyoxylate/hydroxypyruvate/2-ketogluconate reductase: tkrA (NCTC1_03878); glyoxylate/hydroxypyruvate reductase: ycdW_1 (NCTC1_01068).
Hydroxypyruvate <=> D-Glycerate. D-Glycerate + NADP+ <=> Hydroxypyruvate + NADPH + H+ (R01392, EC 1.1.1.79, 1.1.1.81). Catalysed by glyoxylate/hydroxypyruvate/2-ketogluconate reductase: tkrA; glyoxylate/hydroxypyruvate reductase: ycdW_1.
Glycine <=> Ammonia. Glycine + Tetrahydrofolate + NAD+ <=> 5,10-Methylenetetrahydrofolate + Ammonia + CO2 + NADH + H+ (R01221, EC 1.4.1.27). Catalysed by glycine cleavage system P protein (glycine dehydrogenase): gcvP (NCTC1_03178); dihydrolipoyl dehydrogenase: lpd (NCTC1_00114); glycine cleavage system T protein (aminomethyltransferase): gcvT (NCTC1_03180); glycine cleavage system H protein: gcvH (NCTC1_03179).
3,4-Dihydroxy-L-phenylalanine <=> 4,5-seco-Dopa. 3,4-Dihydroxy-L-phenylalanine + Oxygen <=> 4,5-seco-Dopa (R08836, EC 1.13.11.-). Catalysed by 4,5-DOPA dioxygenase extradiol: ygiD (NCTC1_03334).
D-Fructose 6-phosphate <=> D-Mannose 6-phosphate. D-Mannose 6-phosphate <=> D-Fructose 6-phosphate (R00772, EC 5.3.1.8). Catalysed by mannose-6-phosphate isomerase: manA (NCTC1_01773).
D-Mannose 6-phosphate <=> D-Mannose 1-phosphate (R01818, EC 5.4.2.8). Catalysed by phosphomannomutase: cpsG (NCTC1_02320).
D-Mannose 1-phosphate <=> GDP-mannose. GTP + D-Mannose 1-phosphate <=> Diphosphate + GDP-mannose (R00885, EC 2.7.7.13). Catalysed by mannose-1-phosphate guanylyltransferase: cpsB (NCTC1_02321).
Anthraniloyl-CoA <=> 2-Methylquinolin-4-ol. Anthraniloyl-CoA + 2 Malonyl-CoA <=> 2-Methylquinolin-4-ol + 3 CO2 + 3 CoA (R12049, EC 2.3.1.-). Catalysed by acyl carrier protein: acpP (NCTC1_01151), NCTC1_03277.
Indoleglycerol phosphate <=> Indole. Indoleglycerol phosphate <=> Indole + D-Glyceraldehyde 3-phosphate (R02340, EC 4.2.1.20). Catalysed by tryptophan synthase alpha chain: trpA; tryptophan synthase beta chain: trpB.
L-Methionine <=> S-Adenosyl-L-methionine. Orthophosphate + Diphosphate + S-Adenosyl-L-methionine <=> ATP + L-Methionine + H2O (R00177, EC 2.5.1.6). Catalysed by S-adenosylmethionine synthetase: metK (NCTC1_03224).
Prephenate <=> L-Arogenate. Oxaloacetate + L-Arogenate <=> L-Aspartate + Prephenate (R01731, EC 2.6.1.57). Catalysed by aromatic-amino-acid transaminase: tyrB.
L-Arogenate <=> L-Phenylalanine. L-Arogenate <=> L-Phenylalanine + H2O + CO2 (R00691, EC 4.2.1.51). Catalysed by chorismate mutase / prephenate dehydratase: pheA.
L-Lysine <=> Cadaverine. L-Lysine <=> Cadaverine + CO2 (R00462, EC 4.1.1.18). Catalysed by lysine decarboxylase: ldcC1 (NCTC1_00182).
L-Glutamate + L-Cysteine => gamma-L-Glutamyl-L-cysteine. ATP + L-Glutamate + L-Cysteine <=> ADP + Orthophosphate + gamma-L-Glutamyl-L-cysteine (R00894, EC 6.3.2.2). Catalysed by glutamate---cysteine ligase: gshA (NCTC1_02986).
trans,trans-Farnesyl diphosphate <=> di-trans,poly-cis-Undecaprenyl diphosphate. trans,trans-Farnesyl diphosphate + 8 Isopentenyl diphosphate <=> di-trans,poly-cis-Undecaprenyl diphosphate + 8 Diphosphate (R06447, EC 2.5.1.31). Catalysed by undecaprenyl diphosphate synthase: yaeS (NCTC1_00169).
trans,trans-Farnesyl diphosphate <=> all-trans-Octaprenyl diphosphate. trans,trans-Farnesyl diphosphate + 5 Isopentenyl diphosphate <=> all-trans-Octaprenyl diphosphate + 5 Diphosphate (R09248, EC 2.5.1.90). Catalysed by octaprenyl-diphosphate synthase: ispB (NCTC1_03503).
Acyl-carrier protein + Malonyl-CoA <=> Malonyl-[acyl-carrier protein]. Malonyl-CoA + Acyl-carrier protein <=> CoA + Malonyl-[acyl-carrier protein] (R01626, EC 2.3.1.39). Catalysed by [acyl-carrier-protein] S-malonyltransferase: fabD (NCTC1_01149).
Acetyl-CoA <=> Malonyl-CoA. ATP + Acetyl-CoA + HCO3- <=> ADP + Orthophosphate + Malonyl-CoA (R00742, EC 6.4.1.2). Catalysed by acetyl-CoA carboxylase, biotin carboxylase subunit: accC (NCTC1_03571); acetyl-CoA carboxylase carboxyl transferase subunit alpha: accA (NCTC1_00181); acetyl-CoA carboxylase carboxyl transferase subunit beta: accD (NCTC1_02627); acetyl-CoA carboxylase biotin carboxyl carrier protein: accB (NCTC1_03570).
Acetate <=> Acetyl-CoA. ATP + Acetate + CoA <=> AMP + Diphosphate + Acetyl-CoA (R00235, EC 6.2.1.1). Catalysed by acetyl-CoA synthetase: acs (NCTC1_04490).
Propanoyl-CoA + Acetyl-CoA <=> 2-Methylacetoacetyl-CoA. Propanoyl-CoA + Acetyl-CoA <=> CoA + 2-Methylacetoacetyl-CoA (R00927, EC 2.3.1.16). Catalysed by acetyl-CoA acyltransferase: fadI, fadA.
cis-beta-D-Glucosyl-2-hydroxycinnamate <=> cis-2-Hydroxycinnamate. cis-beta-D-Glucosyl-2-hydroxycinnamate + H2O <=> cis-2-Hydroxycinnamate + D-Glucose (R04998, EC 3.2.1.21). Catalysed by beta-glucosidase: bglX (NCTC1_02436).
Acetaldehyde <=> Acetate. Acetaldehyde + NADP+ + H2O <=> Acetate + NADPH + H+ (R00711, EC 1.2.1.-). Catalysed by aldehyde dehydrogenase: aldB (NCTC1_03922).
Malonyl-CoA <=> Dodecanoyl-[acyl-carrier protein]. Malonyl-CoA + Acetyl-CoA <=> Dodecanoyl-[acyl-carrier protein] (R11671). Catalysed by 3-oxoacyl-[acyl-carrier protein] reductase: fabG_1 (NCTC1_01150); enoyl-[acyl-carrier protein] reductase I: fabI (NCTC1_01368); [acyl-carrier-protein] S-malonyltransferase: fabD.
L-Aspartate <=> Oxaloacetate. L-Aspartate + 2-Oxoglutarate <=> Oxaloacetate + L-Glutamate (R00355, EC 2.6.1.1). Catalysed by aspartate aminotransferase: aspC.
Oxaloacetate <=> Phosphoenolpyruvate. ATP + Oxaloacetate <=> ADP + Phosphoenolpyruvate + CO2 (R00341, EC 4.1.1.49). Catalysed by phosphoenolpyruvate carboxykinase (ATP): pckA (NCTC1_03702).
Phosphoenolpyruvate + Glycerone <=> Pyruvate + Glycerone phosphate (R01012, EC 2.7.1.121). Catalysed by phosphoenolpyruvate---glycerone phosphotransferase subunit DhaK: dhaK (NCTC1_01268).
Pyruvate <=> Phosphoenolpyruvate. ATP + Pyruvate + H2O <=> AMP + Phosphoenolpyruvate + Orthophosphate (R00199, EC 2.7.9.2). Catalysed by pyruvate, water dikinase: ppsA (NCTC1_01648).
Pyruvate <=> Phosphoenolpyruvate. ATP + Pyruvate <=> ADP + Phosphoenolpyruvate (R00200, EC 2.7.1.40). Catalysed by pyruvate kinase: pykF (NCTC1_01850), pykA (NCTC1_02019).
Pyruvate <=> Acetyl-CoA. Pyruvate + CoA + NAD+ <=> Acetyl-CoA + CO2 + NADH + H+ (R00209, EC 1.2.1.104). Catalysed by pyruvate dehydrogenase E1 component: aceE (NCTC1_00112); dihydrolipoyl dehydrogenase: lpd; pyruvate dehydrogenase E2 component (dihydrolipoyllysine-residue acetyltransferase): aceF (NCTC1_00113).
Pyruvate <=> Acetyl-CoA. 2 Reduced ferredoxin + Acetyl-CoA + CO2 + 2 H+ <=> 2 Oxidized ferredoxin + Pyruvate + CoA (R01196, EC 1.2.7.1). Catalysed by pyruvate-ferredoxin/flavodoxin oxidoreductase: ydbK (NCTC1_01958).
4-Coumarate <=> 4-Hydroxystyrene. 4-Coumarate <=> 4-Hydroxystyrene + CO2 (R02952, EC 4.1.1.102). Catalysed by flavin prenyltransferase: ubiX, pad1.
Sinapyl alcohol <=> Syringyl lignin (R03919, EC 1.11.1.21). Catalysed by catalase-peroxidase: katG (NCTC1_04350).
L-Tyrosine <=> 3-(4-Hydroxyphenyl)pyruvate. L-Tyrosine + 2-Oxoglutarate <=> 3-(4-Hydroxyphenyl)pyruvate + L-Glutamate (R00734, EC 2.6.1.1, 2.6.1.57, 2.6.1.9). Catalysed by aspartate aminotransferase: aspC; histidinol-phosphate aminotransferase: hisC; aromatic-amino-acid transaminase: tyrB.
Coniferyl alcohol <=> Guaiacyl lignin (R02596, EC 1.11.1.21). Catalysed by catalase-peroxidase: katG.
4-Coumaryl alcohol <=> p-Hydroxyphenyl lignin (R04007, EC 1.11.1.21). Catalysed by catalase-peroxidase: katG.
Dimethylallyl diphosphate <=> tRNA containing 6-isopentenyladenosine. Dimethylallyl diphosphate + tRNA adenine <=> Diphosphate + tRNA containing 6-isopentenyladenosine (R01122, EC 2.5.1.75). Catalysed by tRNA dimethylallyltransferase: miaA (NCTC1_04701).
Dimethylallyl diphosphate <=> 1-Hydroxy-2-methyl-2-butenyl 4-diphosphate. Dimethylallyl diphosphate + 2 Oxidized ferredoxin + H2O <=> 1-Hydroxy-2-methyl-2-butenyl 4-diphosphate + 2 Reduced ferredoxin + 2 H+ (R08210, EC 1.17.7.4). Catalysed by 4-hydroxy-3-methylbut-2-en-1-yl diphosphate reductase: ispH.
Menaquinone <=> Menaquinol. Menaquinone + H+ + NADH <=> Menaquinol + NAD+ (R02964, EC 1.6.5.2). Catalysed by NAD(P)H dehydrogenase (quinone): wrbA (NCTC1_01046); NAD(P)H dehydrogenase (quinone): qorB (NCTC1_04644).
Isochorismate <=> (2S,3S)-2,3-Dihydro-2,3-dihydroxybenzoate. Isochorismate + H2O <=> (2S,3S)-2,3-Dihydro-2,3-dihydroxybenzoate + Pyruvate (R03037, EC 3.3.2.1). Catalysed by bifunctional isochorismate lyase / aryl carrier protein: entB (NCTC1_00531).
(2S,3S)-2,3-Dihydro-2,3-dihydroxybenzoate <=> 2,3-Dihydroxybenzoate. (2S,3S)-2,3-Dihydro-2,3-dihydroxybenzoate + NAD+ <=> 2,3-Dihydroxybenzoate + NADH + H+ (R01505, EC 1.3.1.28). Catalysed by 2,3-dihydro-2,3-dihydroxybenzoate dehydrogenase: entA (NCTC1_00532).
2,3-Dihydroxybenzoate <=> Enterochelin. 6 ATP + 3 2,3-Dihydroxybenzoate + 3 L-Serine <=> Enterochelin + 6 AMP + 6 Diphosphate (R07644, EC 6.3.2.14). Catalysed by bifunctional isochorismate lyase / aryl carrier protein: entB; enterobactin synthetase component D / holo-[acyl-carrier protein] synthase: entD (NCTC1_00515); 2,3-dihydroxybenzoate---[aryl-carrier protein] ligase: entE (NCTC1_00530); L-serine---[L-seryl-carrier protein] ligase: entF (NCTC1_00519).
Phylloquinol <=> Phylloquinone. Phylloquinone + NADH + H+ <=> Phylloquinol + NAD+ (R03816, EC 1.6.5.2). Catalysed by NAD(P)H dehydrogenase (quinone): wrbA; NAD(P)H dehydrogenase (quinone): qorB.
L-Valine <=> 3-Methyl-2-oxobutanoic acid. L-Valine + Pyruvate <=> 3-Methyl-2-oxobutanoic acid + L-Alanine (R01215, EC 2.6.1.66). Catalysed by valine--pyruvate aminotransferase: avtA (NCTC1_03911); alanine-synthesizing transaminase: NCTC1_02601.
2-Oxoglutarate <=> Succinyl-CoA. 2-Oxoglutarate + CoA + NAD+ <=> Succinyl-CoA + CO2 + NADH + H+ (R08549, EC 1.2.1.105). Catalysed by 2-oxoglutarate dehydrogenase E1 component: sucA (NCTC1_00606); dihydrolipoyl dehydrogenase: lpd; 2-oxoglutarate dehydrogenase E2 component (dihydrolipoamide succinyltransferase): sucB (NCTC1_00605).
L-Glutamate <=> 2-Oxoglutarate. 2 L-Glutamate + NADP+ <=> L-Glutamine + 2-Oxoglutarate + NADPH + H+ (R00114, EC 1.4.1.13). Catalysed by glutamate synthase (NADPH) large chain: gltB (NCTC1_03529); glutamate synthase (NADPH) small chain: gltD (NCTC1_03530).
L-Glutamate <=> L-Glutamyl 5-phosphate. ATP + L-Glutamate <=> ADP + L-Glutamyl 5-phosphate (R00239, EC 2.7.2.11). Catalysed by glutamate 5-kinase: proB (NCTC1_00306).
L-Glutamate <=> N-Acetyl-L-glutamate. Acetyl-CoA + L-Glutamate <=> CoA + N-Acetyl-L-glutamate (R00259, EC 2.3.1.1). Catalysed by amino-acid N-acetyltransferase: argA (NCTC1_03114).
N-Acetyl-L-glutamate <=> N-Acetyl-L-glutamate 5-phosphate. ATP + N-Acetyl-L-glutamate <=> ADP + N-Acetyl-L-glutamate 5-phosphate (R02649, EC 2.7.2.8). Catalysed by acetylglutamate kinase: argB (NCTC1_04370).
Uroporphyrinogen I <=> Coproporphyrinogen I. Uroporphyrinogen I <=> Coproporphyrinogen I + 4 CO2 (R04972, EC 4.1.1.37). Catalysed by uroporphyrinogen decarboxylase: hemE.
Heme <=> Heme O. Heme + H2O + trans,trans-Farnesyl diphosphate <=> Heme O + Diphosphate (R07411, EC 2.5.1.141). Catalysed by heme o synthase: cyoE (NCTC1_00380).
3-Phospho-D-glycerate <=> 3-Phospho-D-glyceroyl phosphate. ATP + 3-Phospho-D-glycerate <=> ADP + 3-Phospho-D-glyceroyl phosphate (R01512, EC 2.7.2.3). Catalysed by phosphoglycerate kinase: pgk (NCTC1_03203).
3-Phospho-D-glycerate <=> 3-Phosphonooxypyruvate. 3-Phospho-D-glycerate + NAD+ <=> 3-Phosphonooxypyruvate + NADH + H+ (R01513, EC 1.1.1.95). Catalysed by D-3-phosphoglycerate dehydrogenase / 2-oxoglutarate reductase: serA (NCTC1_03190).
L-Serine <=> Pyruvate. L-Serine <=> Pyruvate + Ammonia (R00220, EC 4.3.1.17, 4.3.1.19). Catalysed by L-serine dehydratase: sdaA (NCTC1_01515), sdaB (NCTC1_03091), tdcG (NCTC1_03417); threonine dehydratase: tdcB (NCTC1_03422), ilvA (NCTC1_04160).
L-Serine <=> O-Phospho-L-serine. O-Phospho-L-serine + H2O <=> L-Serine + Orthophosphate (R00582, EC 3.1.3.3). Catalysed by phosphoserine phosphatase: serB (NCTC1_04800).
O-Phospho-L-serine <=> 3-Phosphonooxypyruvate. O-Phospho-L-serine + 2-Oxoglutarate <=> 3-Phosphonooxypyruvate + L-Glutamate (R04173, EC 2.6.1.52). Catalysed by phosphoserine aminotransferase: serC (NCTC1_00937).
L-Cystathionine <=> L-Homocysteine. L-Cystathionine + H2O <=> L-Homocysteine + Ammonia + Pyruvate (R01286, EC 4.4.1.13). Catalysed by cysteine-S-conjugate beta-lyase: metC (NCTC1_03306); cysteine-S-conjugate beta-lyase: malY (NCTC1_01785).
L-Homocysteine <=> L-Methionine. 5-Methyltetrahydrofolate + L-Homocysteine <=> Tetrahydrofolate + L-Methionine (R00946, EC 2.1.1.13). Catalysed by 5-methyltetrahydrofolate--homocysteine methyltransferase: metH (NCTC1_04441).
2-(2'-Methylthio)ethylmalic acid <=> 3-(2'-Methylthio)ethylmalic acid (R08620, EC 4.2.1.170). Catalysed by 3-isopropylmalate/(R)-2-methylmalate dehydratase large subunit: leuC.
2-Oxo-5-methylthiopentanoic acid <=> Homomethionine. 2-Oxo-5-methylthiopentanoic acid + L-Amino acid <=> Homomethionine + 2-Oxo acid (R08622, EC 2.6.1.-). Catalysed by branched-chain amino acid aminotransferase: ilvE.
L-Homocysteine <=> L-Methionine. 5-Methyltetrahydropteroyltri-L-glutamate + L-Homocysteine <=> Tetrahydropteroyltri-L-glutamate + L-Methionine (R04405, EC 2.1.1.14). Catalysed by 5-methyltetrahydropteroyltriglutamate--homocysteine methyltransferase: metE (NCTC1_04224).
D-Glycerate <=> 2-Phospho-D-glycerate. D-Glycerate + ATP <=> 2-Phospho-D-glycerate + ADP (R08572, EC 2.7.1.165). Catalysed by glycerate 2-kinase: garK (NCTC1_03429).
2-Phospho-D-glycerate <=> Phosphoenolpyruvate. 2-Phospho-D-glycerate <=> Phosphoenolpyruvate + H2O (R00658, EC 4.2.1.11). Catalysed by enolase 1/2/3: eno (NCTC1_03073).
2-Phospho-D-glycerate <=> 3-Phospho-D-glycerate (R01518, EC 5.4.2.11, 5.4.2.12). Catalysed by 2,3-bisphosphoglycerate-dependent phosphoglycerate mutase: gpmA (NCTC1_00578); 2,3-bisphosphoglycerate-independent phosphoglycerate mutase: gpmM (NCTC1_03947); 2,3-bisphosphoglycerate-dependent phosphoglycerate mutase: cobC_2 (NCTC1_04808).
Ammonia <=> Carbamoyl phosphate. ATP + Ammonia + HCO3- <=> ADP + Carbamoyl phosphate + H2O (R00150, EC 2.7.2.2). Catalysed by carbamate kinase: ybcF (NCTC1_00466).
Ammonia <=> L-Glutamine. L-Glutamine + H2O <=> L-Glutamate + Ammonia (R00256, EC 3.5.1.2, 6.3.5.5). Catalysed by glutaminase: glsA_1 (NCTC1_00444), glsA_2 (NCTC1_01702); carbamoyl-phosphate synthase large subunit: carB; carbamoyl-phosphate synthase small subunit: carA.
L-Proline <=> (S)-1-Pyrroline-5-carboxylate. L-Proline + NAD+ <=> (S)-1-Pyrroline-5-carboxylate + NADH + H+ (R01248, EC 1.5.1.2). Catalysed by pyrroline-5-carboxylate reductase: proC (NCTC1_00334).
L-Proline <=> (S)-1-Pyrroline-5-carboxylate. L-Proline + NADP+ <=> (S)-1-Pyrroline-5-carboxylate + NADPH + H+ (R01251, EC 1.5.1.2). Catalysed by pyrroline-5-carboxylate reductase: proC.
ATP + Glycerol <=> ADP + sn-Glycerol 3-phosphate (R00847, EC 2.7.1.30). Catalysed by glycerol kinase: glpK (NCTC1_04334).
Links Glycerol and Glycerone. Glycerol + NAD+ <=> Glycerone + NADH + H+ (R01034, EC 1.1.1.6). Catalysed by glycerol dehydrogenase: gldA_2 (NCTC1_04355).
Phosphatidate <=> CDP-diacylglycerol. CDP-diacylglycerol + H2O <=> CMP + Phosphatidate (R01797, EC 3.6.1.26). Catalysed by CDP-diacylglycerol pyrophosphatase: cdh (NCTC1_04326).
CDP-diacylglycerol <=> Phosphatidylserine. CDP-diacylglycerol + L-Serine <=> CMP + Phosphatidylserine (R01800, EC 2.7.8.8). Catalysed by CDP-diacylglycerol---serine O-phosphatidyltransferase: pssA (NCTC1_02909).
Phosphatidylserine <=> Phosphatidylethanolamine. Phosphatidylserine <=> Phosphatidylethanolamine + CO2 (R02055, EC 4.1.1.65). Catalysed by phosphatidylserine decarboxylase: psd (NCTC1_04689).
Phosphatidate <=> CDP-diacylglycerol. CTP + Phosphatidate <=> Diphosphate + CDP-diacylglycerol (R01799, EC 2.7.7.41). Catalysed by phosphatidate cytidylyltransferase: cdsA (NCTC1_00171), ynbB (NCTC1_01946).
Phosphatidate <=> 1-Acyl-sn-glycerol 3-phosphate. Phosphatidate + CoA <=> 1-Acyl-sn-glycerol 3-phosphate + Acyl-CoA (R02241, EC 2.3.1.51). Catalysed by 1-acyl-sn-glycerol-3-phosphate acyltransferase: plsC (NCTC1_03315).
1,2-Diacyl-sn-glycerol <=> Phosphatidate. ATP + 1,2-Diacyl-sn-glycerol <=> ADP + Phosphatidate (R02240, EC 2.7.1.107). Catalysed by diacylglycerol kinase (ATP): dgkA (NCTC1_04526).
Phosphatidylcholine <=> (9Z,12Z,15Z)-Octadecatrienoic acid. Phosphatidylcholine + H2O <=> 1-Acyl-sn-glycero-3-phosphocholine + (9Z,12Z,15Z)-Octadecatrienoic acid (R07859, EC 3.1.1.4). Catalysed by phospholipase A1/A2: pldA (NCTC1_04216).
Phosphatidylcholine <=> (9Z,12Z,15Z)-Octadecatrienoic acid. Phosphatidylcholine + H2O <=> 2-Acyl-sn-glycero-3-phosphocholine + (9Z,12Z,15Z)-Octadecatrienoic acid (R07860, EC 3.1.1.32). Catalysed by phospholipase A1/A2: pldA.
ADP <=> ATP. ATP + NDP <=> ADP + Nucleoside triphosphate (R00331, EC 2.7.4.6). Catalysed by nucleoside-diphosphate kinase: ndk (NCTC1_02819).
L-Glutamate 5-semialdehyde <=> L-Glutamyl 5-phosphate. L-Glutamate 5-semialdehyde + Orthophosphate + NADP+ <=> L-Glutamyl 5-phosphate + NADPH + H+ (R03313, EC 1.2.1.41). Catalysed by glutamate-5-semialdehyde dehydrogenase: proA (NCTC1_00307).

This pathway is Biosynthesis of secondary metabolites - Shigella flexneri NCTC1 (serotype 2a).
KEGG pathway sft01110
